One subsystem of Roseburia intestinalis L1 82 (maitevs/proyecto_redes), a genome-scale metabolic model of Roseburia intestinalis: 6 reactions and 2 genes.
The model file names no subsystems; reactions are grouped by the subsystem or pathway that their identifiers have in BiGG, VMH, KEGG or MetaCyc, so a group may be only a fragment of its pathway.

reaction | equation | compartment | EC | gene rule | PMID
Acetoacetyl-CoA reductase reversible | Acetoacetyl-CoA + Proton + Nicotinamide adenine dinucleotide phosphate - reduced => (S)-3-hydroxybutanoyl-CoA(4-) + Nicotinamide adenine dinucleotide phosphate | cytosol | - | 536231_5_peg_36 | -
(S)-3-Hydroxybutanoyl-coa[c] 3-epimerase | (S)-3-hydroxybutanoyl-CoA(4-) <=> (R)-3-hydroxybutanoyl-CoA(4-) | cytosol | - | - | -
Acyl-CoA dehydrogenase (butanoyl-CoA) | Crotonoyl-CoA(4-) + Proton + Nicotinamide adenine dinucleotide - reduced => Butanoyl-CoA + Nicotinamide adenine dinucleotide | cytosol | - | 536231_5_peg_30 | -
Conversion of crotonoyl-CoA to butyryl-CoA by Bcd-Etf complex | Crotonoyl-CoA(4-) + Oxidized-Ferredoxin + 2 Proton + 2 Nicotinamide adenine dinucleotide - reduced <=> Butanoyl-CoA + Reduced-Ferredoxin + 2 Nicotinamide adenine dinucleotide | cytosol | - | - | -
Butyryl-CoA:acetate CoA-transferase | Acetate + Butanoyl-CoA => Acetyl-CoA + Butyrate | cytosol | - | - | -
Ferredoxin:NAD oxidoreductase, generating a proton motive force | Reduced-Ferredoxin [cytosol] + Nicotinamide adenine dinucleotide [cytosol] <=> Oxidized-Ferredoxin [cytosol] + Proton [extracellular] + Nicotinamide adenine dinucleotide - reduced [cytosol] | several | - | - | -

Subsystem: Butanoate metabolism